Steroid biosynthesis in Acinetobacter gerneri DSM 14967 = CIP 107464 = MTCC 9824
Subsystem of 1120926.3 (emmamglass/ProbioticsAndWomensHealth), a genome-scale metabolic model of Acinetobacter gerneri DSM 14967 = CIP 107464 = MTCC 9824. It holds 5 reactions and 2 genes.
The model file names no subsystems; reactions are grouped by the subsystem or pathway that their identifiers have in BiGG, VMH, KEGG or MetaCyc, so a group may be only a fragment of its pathway.
The model names genes by KEGG entries, such as marj:MARI_12610. These are probably homologs, not this organism's own genes.

1. cholesterol ester acylhydrolase (rxn01066_c), EC 3.1.1.13
   Cholesterol ester + H2O <-> Cholesterol + Carboxylic acid + H+  (cytosol)
   Genes: marj:MARI_12610

2. 5alpha-cholest-7-en-3beta-ol, NAD(P)H:oxygen 5-oxidoreductase (rxn15679_c), EC 1.14.21.6
   Episterol + NADP <-> 5-Dehydroepisterol + NADPH + H+  (cytosol)
   Genes: hhy:Halhy_6584

3. R07491 (rxn33738_c), EC 1.14.21.6, 1.3.3.-
   Episterol <-> 2 H+ + 5-Dehydroepisterol  (cytosol)
   Genes: hhy:Halhy_6584

4. rxn07317 (rxn07317_c), EC 1.14.21.6
   delta7-Avenasterol <-> 5-Dehydroavenasterol + 2 H+  (cytosol)
   Genes: hhy:Halhy_6584

5. Delta7-Sterol-C5(6)-Desaturase (rxn35629_c), EC 1.14.21.6
   Lathosterol + NADPH + O2 + H+ -> Provitamin D3 + 2 H2O + NADP  (cytosol)
   Genes: hhy:Halhy_6584

Genes: marj:MARI_12610, hhy:Halhy_6584